One subsystem of 47678.1147 (emmamglass/PATHGENN), a genome-scale metabolic model of Bacteroides caccae: 3 reactions and 2 genes.
The model file names no subsystems; reactions are grouped by the subsystem or pathway that their identifiers have in BiGG, VMH, KEGG or MetaCyc, so a group may be only a fragment of its pathway.
Identifiers like bvu:BVU_1966 are KEGG genes, often of other species, which seem to stand in for this genome's matching genes.

- 9-cis-Retinol + NADP ⇌ 9-cis-Retinal + NADPH + H+ in the cytosol. rxn11894 (EC 1.1.1.-), encoded by bvu:BVU_1966.
- Retinol + NADP ⇌ Retinal + NADPH + H+ in the cytosol. Retinol: Nadp+ Oxidoreductase (EC 1.1.1.-, 1.1.1.300), encoded by bvu:BVU_1966.
- NAD + Retinol ⇌ NADH + H+ + Retinal in the cytosol. Retinol Dehydrogenase (EC 1.1.1.1, 1.1.1.105), encoded by bfr:BF1290.

Genes: bvu:BVU_1966, bfr:BF1290

Subsystem: Retinol metabolism